cleanWorkspace (franciscozorrilla/Chalmers-iGEM2018): Cysteine and methionine metabolism
Organism: an organism or community that the file does not name
41 reactions and 44 genes.

1. 2,3-diketo-5-methylthio-1-phosphopentane degradation reaction, EC 1.13.11.54, 3.1.3.77
   5-(methylsulfanyl)-2,3-dioxopentyl phosphate + 3 H2O -> 4-methylthio-2-oxobutanoate + formate + 6 H+ + phosphate  (system)
   Genes: KQC44279.1 and KQC41774.1
   Note: Included by getModelFromHomology

2. 2-oxo-4-methyl-3-carboxypentanoate decarboxylation, EC 2.6.1.42
   (2S)-2-isopropyl-3-oxosuccinate + H+ -> 4-methyl-2-oxopentanoate + CO2  (system)
   Genes: KQC42840.1 or KQC43370.1
   Note: Included by getModelFromHomology

3. leucine transaminase, EC 2.6.1.42
   2-oxoglutarate + L-leucine <-> 4-methyl-2-oxopentanoate + L-glutamate  (system)
   Genes: KQC42840.1 or KQC43370.1
   Note: Included by getModelFromHomology

4. 2-aminoadipate transaminase, EC 2.6.1.39, 2.6.1.57, 2.6.1.7
   2-oxoadipic acid + L-glutamate <-> 2-oxoglutarate + L-2-aminoadipate  (system)
   Genes: KQC43024.1 or KQC44052.1 or KQC44463.1
   Note: Included by getModelFromHomology

5. aspartate transaminase, EC 2.6.1.1
   2-oxoglutarate + L-aspartate <-> L-glutamate + oxaloacetate  (system)
   Genes: KQC42154.1 or KQC42727.1
   Note: Included by getModelFromHomology

6. aspartate transaminase, EC 2.6.1.1
   L-glutamate + oxaloacetate -> 2-oxoglutarate + L-aspartate  (system)
   Genes: KQC42154.1 or KQC42727.1
   Note: Included by getModelFromHomology

7. isoleucine transaminase, EC 2.6.1.42
   2-oxoglutarate + L-isoleucine <-> (S)-3-methyl-2-oxopentanoate + L-glutamate  (system)
   Genes: KQC42840.1 or KQC43370.1
   Note: Included by getModelFromHomology

8. gamma-glutamylcysteine synthetase, EC 6.3.2.2
   ATP + L-cysteine + L-glutamate -> ADP + H+ + L-gamma-glutamyl-L-cysteine + phosphate  (system)
   Genes: KQC43064.1
   Note: Included by getModelFromHomology

9. glutathione synthetase, EC 6.3.2.3
   ATP + L-gamma-glutamyl-L-cysteine + L-glycine -> ADP + glutathione + H+ + phosphate  (system)
   Genes: KQC41182.1
   Note: Included by getModelFromHomology

10. phenylalanine transaminase, EC 2.6.1.39, 2.6.1.57
   2-oxoglutarate + L-phenylalanine <-> keto-phenylpyruvate + L-glutamate  (system)
   Genes: KQC44052.1
   Note: Included by getModelFromHomology

11. tyrosine transaminase, EC 2.6.1.39, 2.6.1.57
   3-(4-hydroxyphenyl)pyruvate + L-glutamate <-> 2-oxoglutarate + L-tyrosine  (system)
   Genes: KQC44052.1
   Note: Included by getModelFromHomology

12. L-erythro-4-hydroxyglutamate:2-oxoglutarate aminotransferase, EC 2.6.1.1
   2-oxoglutarate + erythro-4-hydroxy-L-glutamic acid -> 4-hydroxy-2-oxoglutarate + L-glutamate  (system)
   Genes: KQC42154.1 or KQC42727.1
   Note: Included by getModelFromHomology

13. tyrosine transaminase, EC 2.6.1.1
   3-(4-hydroxyphenyl)pyruvate + L-glutamate -> 2-oxoglutarate + L-tyrosine  (system)
   Genes: KQC42154.1 or KQC42727.1
   Note: Included by getModelFromHomology

14. tryptophan transaminase, EC 2.6.1.39, 2.6.1.57
   2-oxoglutarate + L-tryptophan -> indole-3-pyruvate + L-glutamate  (system)
   Genes: KQC44052.1
   Note: Included by getModelFromHomology

15. valine transaminase, EC 2.6.1.42
   2-oxoglutarate + L-valine <-> 3-methyl-2-oxobutanoate + L-glutamate  (system)
   Genes: KQC42840.1 or KQC43370.1
   Note: Included by getModelFromHomology

16. aspartate kinase, EC 2.7.2.4
   ATP + L-aspartate -> 4-phospho-L-aspartate + ADP  (system)
   Genes: KQC44364.1
   Note: Included by getModelFromHomology

17. aspartate-semialdehyde dehydrogenase, EC 1.2.1.11
   4-phospho-L-aspartate + H+ + NADPH -> L-aspartate 4-semialdehyde + NADP(+) + phosphate  (system)
   Genes: KQC44820.1
   Note: Included by getModelFromHomology

18. homoserine dehydrogenase (NADH), EC 1.1.1.3
   H+ + L-aspartate 4-semialdehyde + NADH -> L-homoserine + NAD  (system)
   Genes: KQC42848.1
   Note: Included by getModelFromHomology

19. homoserine O-trans-acetylase, EC 2.3.1.31
   acetyl-CoA + L-homoserine -> CoA + O-acetyl-L-homoserine  (system)
   Genes: KQC41591.1
   Note: Included by getModelFromHomology

20. cystathionine gamma-synthase, EC 2.5.1.48
   L-cysteine + O-acetyl-L-homoserine -> acetate + H+ + L-cystathionine  (system)
   Genes: KQC41692.1 or KQC42079.1 or KQC42858.1
   Note: Included by getModelFromHomology

21. cystathionine b-lyase, EC 4.4.1.8
   H2O + L-cystathionine -> ammonium + L-homocysteine + pyruvate  (system)
   Genes: KQC44037.1 or KQC44105.1
   Note: Included by getModelFromHomology

22. 5-methyltetrahydropteroyltriglutamate-homocysteine S-methyltransferase, EC 2.1.1.14
   5-methyltetrahydropteroyltri-L-glutamic acid + L-homocysteine -> L-methionine + tetrahydropteroyltri-L-glutamic acid  (system)
   Genes: KQC44406.1
   Note: Included by getModelFromHomology

23. methionine adenosyltransferase, EC 2.5.1.6
   ATP + H2O + L-methionine -> diphosphate + phosphate + S-adenosyl-L-methionine  (system)
   Genes: KQC42287.1 or KQC44508.1
   Note: Included by getModelFromHomology

24. adenosylmethionine decarboxylase, EC 4.1.1.50
   H+ + S-adenosyl-L-methionine -> CO2 + S-adenosylmethioninamine  (system)
   Genes: KQC41184.1
   Note: Included by getModelFromHomology

25. spermidine synthase, EC 2.5.1.16
   putrescine + S-adenosylmethioninamine -> 5'-S-methyl-5'-thioadenosine + H+ + spermidine  (system)
   Genes: KQC40678.1 or KQC42265.1
   Note: Included by getModelFromHomology

26. 5'-methylthioadenosine phosphorylase, EC 2.4.2.28
   5'-S-methyl-5'-thioadenosine + phosphate -> adenine + S-methyl-5-thio-alpha-D-ribose 1-phosphate  (system)
   Genes: KQC42144.1
   Note: Included by getModelFromHomology

27. spermine synthase, EC 2.5.1.22
   S-adenosylmethioninamine + spermidine -> 5'-S-methyl-5'-thioadenosine + H+ + spermine  (system)
   Genes: KQC40678.1 or KQC42265.1
   Note: Included by getModelFromHomology

28. homocysteine S-methyltransferase, EC 2.1.1.10
   L-homocysteine + S-adenosyl-L-methionine -> H+ + L-methionine + S-adenosyl-L-homocysteine  (system)
   Genes: KQC40372.1 or KQC42067.1 or KQC42076.1
   Note: Included by getModelFromHomology

29. adenosylhomocysteinase, EC 3.3.1.1
   H2O + S-adenosyl-L-homocysteine -> adenosine + L-homocysteine  (system)
   Genes: KQC44354.1
   Note: Included by getModelFromHomology

30. cystathionine beta-synthase, EC 4.2.1.22
   L-homocysteine + L-serine -> H2O + L-cystathionine  (system)
   Genes: KQC43740.1 or KQC43868.1
   Note: Included by getModelFromHomology

31. cystathionine g-lyase, EC 4.4.1.1
   H2O + L-cystathionine -> 2-oxobutanoate + ammonium + L-cysteine  (system)
   Genes: KQC45748.1
   Note: Included by getModelFromHomology

32. O-succinylhomoserine lyase (L-cysteine), EC 4.4.1.1
   L-cysteine + O-succinyl-L-homoserine <-> H+ + L-cystathionine + succinate  (system)
   Genes: KQC41692.1 or KQC42079.1 or KQC42858.1 or KQC45748.1
   Note: Included by getModelFromHomology

33. methionine synthase, EC 2.1.1.14
   5-methyltetrahydrofolate + L-homocysteine -> H+ + L-methionine + THF  (system)
   Genes: KQC44406.1
   Note: Included by getModelFromHomology

34. O-acetylhomoserine (thiol)-lyase, EC 2.5.1.47, 2.5.1.49
   methanethiol + O-acetyl-L-homoserine -> acetate + H+ + L-methionine  (system)
   Genes: KQC42387.1
   Note: Included by getModelFromHomology

35. O-acetylhomoserine (thiol)-lyase, EC 2.5.1.47, 2.5.1.49
   hydrogen sulfide + O-acetyl-L-homoserine -> acetate + H+ + L-homocysteine  (system)
   Genes: KQC42387.1
   Note: Included by getModelFromHomology

36. homoserine dehydrogenase (NADP), EC 1.1.1.3
   H+ + L-aspartate 4-semialdehyde + NADPH -> L-homoserine + NADP(+)  (system)
   Genes: KQC42848.1
   Note: Included by getModelFromHomology

37. malate dehydrogenase, EC 1.1.1.37
   (S)-malate + NAD <-> H+ + NADH + oxaloacetate  (system)
   Genes: KQC41252.1 or KQC42707.1 or KQC45029.1
   Note: Included by getModelFromHomology

38. cysteine synthase, EC 2.5.1.47, 2.5.1.49
   hydrogen sulfide + O-acetyl-L-serine -> acetate + H+ + L-cysteine  (system)
   Genes: KQC42387.1
   Note: Included by getModelFromHomology

39. L-serine deaminase, EC 4.3.1.17, 4.3.1.19
   L-serine -> ammonium + pyruvate  (system)
   Genes: KQC43360.1 or KQC45318.1
   Note: Included by getModelFromHomology

40. L-threonine deaminase, EC 4.3.1.17, 4.3.1.19
   L-threonine -> 2-oxobutanoate + ammonium  (system)
   Genes: KQC42822.1 or KQC43360.1 or KQC44400.1 or KQC45318.1
   Note: Included by getModelFromHomology

41. purine-nucleoside phosphorylase, EC 2.4.2.1, 2.4.2.28, 3.2.2.3
   nicotinamide ribose + phosphate -> alpha-D-ribose 1-phosphate(2-) + H+ + nicotinamide  (system)
   Genes: KQC44600.1 and KQC42144.1 and KQC42311.1
   Note: Included by getModelFromHomology